Organism: Rattus norvegicus
Category: Metabolic
Propagated by homology from PW021823

## Summary
A triglyceride (TG, triacylglycerol, TAG, or triacylglyceride) is an ester derived from glycerol and three fatty acids. Triglycerides are the main constituents of body fat in humans and other animals, as well as vegetable fat. They are also present in the blood to enable the bidirectional transference of adipose fat and blood glucose from the liver, and are a major component of human skin oils (Wikipedia). De novo biosynthesis of triglycerides is also known as the phosphatidic acid pathway, and it is mainly associated with the liver and adipose tissue. All membrane-localized enzymes are coloured dark green in the image. First, dihydroxyacetone phosphate (or glycerone phosphate) from glycolysis is used by the cytosolic enzyme glycerol-3-phosphate dehydrogenase [NAD(+)] to synthesize sn-glycerol 3-phosphate. Second, the mitochondrial outer membrane enzyme glycerol-3-phosphate acyltransferase esterifies an acyl-group to the sn-1 position of sn-glycerol 3-phosphate to form 1-acyl-sn-glycerol 3-phosphate (lysophosphatidic acid or LPA). The next three steps are localized to the endoplasmic reticulum membrane. The enzyme 1-acyl-sn-glycerol-3-phosphate acyltransferase converts LPA into phosphatidic acid (1,2-diacyl-sn-glycerol 3-phosphate) by esterifying an acyl-group to the sn-2 position of the glycerol backbone. Next, magnesium-dependent phosphatidate phosphatase catalyzes the conversion of phosphatidic acid into diacylglycerol. Last, the enzyme diacylglycerol O-acyltransferase synthesizes triacylglycerol from diacylglycerol and a fatty acyl-CoA.

## Reactions and transport
1. NADH + Dihydroxyacetone phosphate + Hydrogen Ion => NAD + Glycerol 3-phosphate; catalysed by Glycerol-3-phosphate dehydrogenase [NAD(+)], cytoplasmic (Gpd1l)
2. Myristoleoyl-CoA + Glycerol 3-phosphate => Coenzyme A + LPA(14:1(9Z)/0:0); catalysed by Glycerol-3-phosphate acyltransferase 2, mitochondrial (Gpat2)
3. Transport: LPA(14:1(9Z)/0:0) [Mitochondrial Outer Membrane] => LPA(14:1(9Z)/0:0) [Endoplasmic Reticulum Membrane]
4. Linoleoyl-CoA + LPA(14:1(9Z)/0:0) => Coenzyme A + PA(14:1(9Z)/18:2(9Z,12Z)); catalysed by 1-acylglycerol-3-phosphate O-acyltransferase 1
5. Water + PA(14:1(9Z)/18:2(9Z,12Z)) => DG(14:1(9Z)/18:2(9Z,12Z)/0:0) + Phosphate; catalysed by Lipin 2
6. DG(14:1(9Z)/18:2(9Z,12Z)/0:0) + gamma-Linolenoyl-CoA => Coenzyme A + TG(14:1(9Z)/18:2(9Z,12Z)/18:3(6Z,9Z,12Z)); catalysed by Diacylglycerol O-acyltransferase (Dgat1)

## Linked pathways
Glycolysis via Dihydroxyacetone phosphate

## Proteins
Glycerol-3-phosphate dehydrogenase [NAD(+)] (Gpd1l, D3ZAP9); Glycerol-3-phosphate acyltransferase 2, mitochondrial (Gpat2, D3ZI76); 1-acylglycerol-3-phosphate O-acyltransferase 1; Lipin 2; Diacylglycerol O-acyltransferase 1 (Dgat1, Q9ERM3)

## Metabolites
Coenzyme A; DG(14:1(9Z)/18:2(9Z,12Z)/0:0); Dihydroxyacetone phosphate; Glycerol 3-phosphate; Hydrogen Ion; LPA(14:1(9Z)/0:0); Linoleoyl-CoA; Myristoleoyl-CoA; NAD; NADH; PA(14:1(9Z)/18:2(9Z,12Z)); Phosphate; TG(14:1(9Z)/18:2(9Z,12Z)/18:3(6Z,9Z,12Z)); Water; gamma-Linolenoyl-CoA

Pathway: De Novo Triacylglycerol Biosynthesis TG(14:1(9Z)/18:2(9Z,12Z)/18:3(6Z,9Z,12Z)) (SMP0088526, PW089545)